phospholipid biosynthesis (PE(16:1(9Z)/12:0(3-OH))) (PW001755)

Organism: Escherichia coli K-12 MG1655
Source: ECMDB

Proteins
1-acyl-sn-glycerol-3-phosphate acyltransferase (plsC, b3018, P26647); Acyl carrier protein (acpP, b1094, P0A6A8); CDP-diacylglycerol--serine O-phosphatidyltransferase (pssA, b2585, P23830); Glycerol-3-phosphate acyltransferase (plsB, b4041, P0A7A7); Glycerol-3-phosphate dehydrogenase [NAD(P)+] (gpsA, b3608, P0A6S7); Phosphatidate cytidylyltransferase (cdsA, b0175, P0ABG1); Phosphatidylserine decarboxylase proenzyme (psd, b4160, P0A8K1)

Metabolites
CDP-DG(16:1(9Z)/12:0); Carbon dioxide; Coenzyme A; Cytidine monophosphate; Cytidine triphosphate; DG(16:1(9Z)/12:0/0:0); DG(19:1(9Z)/18:1(9Z)/0:0); Dihydroxyacetone phosphate; Glycerol 3-phosphate; Hydrogen ion; L-Serine; LPA(18:1(9Z)/0:0); NADP; NADPH; Octadecenoyl-CoA (N-C18:1CoA); PE(16:1(9Z)/12:0(3-OH)); PS(16:1(9Z)/12:0(3-OH)); Pyrophosphate; Stearoyl-CoA

Reactions of these enzymes among the pathway's metabolites
1. Dihydroxyacetone phosphate + Hydrogen Ion + NADPH => NADP + Glycerol 3-phosphate; enzyme: Glycerol-3-phosphate dehydrogenase [NAD(P)+] (gpsA)
2. DG(16:1(9Z)/12:0/0:0) + Cytidine triphosphate + Hydrogen Ion => CDP-DG(16:1(9Z)/12:0) + Pyrophosphate; enzyme: Phosphatidate cytidylyltransferase (cdsA)
3. CDP-DG(16:1(9Z)/12:0) + L-Serine => PS(16:1(9Z)/12:0(3-OH)) + Cytidine monophosphate + Hydrogen Ion; enzyme: CDP-diacylglycerol--serine O-phosphatidyltransferase (pssA)
4. PS(16:1(9Z)/12:0(3-OH)) + Hydrogen Ion => PE(16:1(9Z)/12:0(3-OH)) + Carbon dioxide; enzyme: Phosphatidylserine decarboxylase proenzyme (psd)